One subsystem of blankName (saracardoso/Metabolic_Models), a genome-scale metabolic model of Homo sapiens: 74 reactions and 66 genes.

- glyceraldehyde + H+ + NADPH <=> glycerol + NADP+ in the cytosol. MAR00453 (EC 1.1.1.1, 1.1.1.2, 1.1.1.21, 1.1.1.72), encoded by AKR1B1 or AKR1A1 or ADH6 or ADH1A or ADH7 or ADH1B or ADH5 or AKR1B10 or ADH4 or ADH1C. PMID 11716357, 6753936, 6815419, 8916913, 9693960.
- glyceraldehyde + H2O + NAD+ => glycerate + 2 H+ + NADH in the cytosol. MAR00456 (EC 1.2.1.3), encoded by ALDH3A2 or ALDH2 or ALDH1B1 or ALDH9A1 or ALDH7A1. PMID 12705826, 170276, 6189823, 6285247, 8155713. Closed in the default model.
- glycerol + NADP+ => glyceraldehyde + H+ + NADPH in the mitochondria. MAR00458 (EC 1.1.1.1, 1.1.1.2, 1.1.1.21, 1.1.1.72), encoded by AKR1B1 or AKR1A1 or ADH6 or ADH1A or ADH7 or ADH1B or ADH5 or AKR1B10 or ADH4 or ADH1C. PMID 11716357, 6753936, 6815419, 8916913, 9693960. Closed in the default model.
- glyceraldehyde + H2O + NAD+ => glycerate + 2 H+ + NADH in the mitochondria. MAR00459 (EC 1.2.1.3), encoded by ALDH3A2 or ALDH2 or ALDH1B1 or ALDH9A1 or ALDH7A1. PMID 12705826, 170276, 6189823, 6285247, 8155713. Closed in the default model.
- lauroyl-CoA + sn-glycerol-3-phosphate => 1-acylglycerol-3P-laur + CoA in the cytosol. MAR00486 (EC 2.3.1.15), encoded by GPAM or GPAT3 or GPAT4 or GPAT2. PMID 12573444, 17170135, 17389595. Closed in the default model.
- sn-glycerol-3-phosphate + tridecanoyl-CoA => 1-acylglycerol-3P-tridec + CoA in the cytosol. MAR00487 (EC 2.3.1.15), encoded by GPAM or GPAT3 or GPAT4 or GPAT2. PMID 12573444, 17170135, 17389595. Closed in the default model.
- myristoyl-CoA + sn-glycerol-3-phosphate => 1-acylglycerol-3P-myrist + CoA in the cytosol. MAR00488 (EC 2.3.1.15), encoded by GPAM or GPAT3 or GPAT4 or GPAT2. PMID 12573444, 17170135, 17389595. Closed in the default model.
- (9E)-tetradecenoyl-CoA + sn-glycerol-3-phosphate => 1-acylglycerol-3P-9-tetrade + CoA in the cytosol. MAR00489 (EC 2.3.1.15), encoded by GPAM or GPAT3 or GPAT4 or GPAT2. PMID 12573444, 17170135, 17389595. Closed in the default model.
- (7Z)-tetradecenoyl-CoA + sn-glycerol-3-phosphate => 1-acylglycerol-3P-7-tetrade + CoA in the cytosol. MAR00490 (EC 2.3.1.15), encoded by GPAM or GPAT3 or GPAT4 or GPAT2. PMID 12573444, 17170135, 17389595. Closed in the default model.
- 5-tetradecenoyl-CoA + sn-glycerol-3-phosphate => 1-acylglycerol-3P-5-tetrade + CoA in the cytosol. MAR00491 (EC 2.3.1.15), encoded by GPAM or GPAT3 or GPAT4 or GPAT2. PMID 12573444, 17170135, 17389595. Closed in the default model.
- pentadecanoyl-CoA + sn-glycerol-3-phosphate => 1-acylglycerol-3P-pentade + CoA in the cytosol. MAR00492 (EC 2.3.1.15), encoded by GPAM or GPAT3 or GPAT4 or GPAT2. PMID 12573444, 17170135, 17389595. Closed in the default model.
- palmitoyl-CoA + sn-glycerol-3-phosphate => 1-acylglycerol-3P-palm + CoA in the cytosol. MAR00493 (EC 2.3.1.15), encoded by GPAM or GPAT3 or GPAT4 or GPAT2. PMID 12573444, 17170135, 17389595. Closed in the default model.
- palmitoleoyl-CoA + sn-glycerol-3-phosphate => 1-acylglycerol-3P-palmn + CoA in the cytosol. MAR00494 (EC 2.3.1.15), encoded by GPAM or GPAT3 or GPAT4 or GPAT2. PMID 12573444, 17170135, 17389595. Closed in the default model.
- 7-hexadecenoyl-CoA + sn-glycerol-3-phosphate => 1-acylglycerol-3P-7-hexade + CoA in the cytosol. MAR00495 (EC 2.3.1.15), encoded by GPAM or GPAT3 or GPAT4 or GPAT2. PMID 12573444, 17170135, 17389595. Closed in the default model.
- heptadecanoyl-CoA + sn-glycerol-3-phosphate => 1-acylglycerol-3P-heptade + CoA in the cytosol. MAR00496 (EC 2.3.1.15), encoded by GPAM or GPAT3 or GPAT4 or GPAT2. PMID 12573444, 17170135, 17389595. Closed in the default model.
- (10Z)-heptadecenoyl-CoA + sn-glycerol-3-phosphate => 1-acylglycerol-3P-10-heptade + CoA in the cytosol. MAR00497 (EC 2.3.1.15), encoded by GPAM or GPAT3 or GPAT4 or GPAT2. PMID 12573444, 17170135, 17389595. Closed in the default model.
- 9-heptadecenoyl-CoA + sn-glycerol-3-phosphate => 1-acylglycerol-3P-9-heptade + CoA in the cytosol. MAR00498 (EC 2.3.1.15), encoded by GPAM or GPAT3 or GPAT4 or GPAT2. PMID 12573444, 17170135, 17389595. Closed in the default model.
- sn-glycerol-3-phosphate + stearoyl-CoA => 1-acylglycerol-3P-stea + CoA in the cytosol. MAR00499 (EC 2.3.1.15), encoded by GPAM or GPAT3 or GPAT4 or GPAT2. PMID 12573444, 17170135, 17389595. Closed in the default model.
- (13Z)-octadecenoyl-CoA + sn-glycerol-3-phosphate => 1-acylglycerol-3P-13-octade + CoA in the cytosol. MAR00500 (EC 2.3.1.15), encoded by GPAM or GPAT3 or GPAT4 or GPAT2. PMID 12573444, 17170135, 17389595. Closed in the default model.
- cis-vaccenoyl-CoA + sn-glycerol-3-phosphate => 1-acylglycerol-3P-cis-vac + CoA in the cytosol. MAR00501 (EC 2.3.1.15), encoded by GPAM or GPAT3 or GPAT4 or GPAT2. PMID 12573444, 17170135, 17389595. Closed in the default model.
- oleoyl-CoA + sn-glycerol-3-phosphate => 1-acylglycerol-3P-ol + CoA in the cytosol. MAR00502 (EC 2.3.1.15), encoded by GPAM or GPAT3 or GPAT4 or GPAT2. PMID 12573444, 17170135, 17389595. Closed in the default model.
- (9E)-octadecenoyl-CoA + sn-glycerol-3-phosphate => 1-acylglycerol-3P-9-octade + CoA in the cytosol. MAR00503 (EC 2.3.1.15), encoded by GPAM or GPAT3 or GPAT4 or GPAT2. PMID 12573444, 17170135, 17389595. Closed in the default model.
- (7Z)-octadecenoyl-CoA + sn-glycerol-3-phosphate => 1-acylglycerol-3P-7-octade + CoA in the cytosol. MAR00504 (EC 2.3.1.15), encoded by GPAM or GPAT3 or GPAT4 or GPAT2. PMID 12573444, 17170135, 17389595. Closed in the default model.
- (6Z,9Z)-octadecadienoyl-CoA + sn-glycerol-3-phosphate => 1-acylglycerol-3P-6,9-octa + CoA in the cytosol. MAR00505 (EC 2.3.1.15), encoded by GPAM or GPAT3 or GPAT4 or GPAT2. PMID 12573444, 17170135, 17389595. Closed in the default model.
- nonadecanoyl-CoA + sn-glycerol-3-phosphate => 1-acylglycerol-3P-nanode + CoA in the cytosol. MAR00506 (EC 2.3.1.15), encoded by GPAM or GPAT3 or GPAT4 or GPAT2. Closed in the default model.
- eicosanoyl-CoA + sn-glycerol-3-phosphate => 1-acylglycerol-3P-eico + CoA in the cytosol. MAR00507 (EC 2.3.1.15), encoded by GPAM or GPAT3 or GPAT4 or GPAT2. PMID 12573444, 17170135, 17389595. Closed in the default model.
- (13Z)-eicosenoyl-CoA + sn-glycerol-3-phosphate => 1-acylglycerol-3P-13-eicose + CoA in the cytosol. MAR00508 (EC 2.3.1.15), encoded by GPAM or GPAT3 or GPAT4 or GPAT2. PMID 12573444, 17170135, 17389595. Closed in the default model.
- (11Z)-eicosenoyl-CoA + sn-glycerol-3-phosphate => 1-acylglycerol-3P-11-eico + CoA in the cytosol. MAR00509 (EC 2.3.1.15), encoded by GPAM or GPAT3 or GPAT4 or GPAT2. PMID 12573444, 17170135, 17389595. Closed in the default model.
- 9-eicosenoyl-CoA + sn-glycerol-3-phosphate => 1-acylglycerol-3P-9-eicose + CoA in the cytosol. MAR00510 (EC 2.3.1.15), encoded by GPAM or GPAT3 or GPAT4 or GPAT2. PMID 12573444, 17170135, 17389595. Closed in the default model.
- (8Z,11Z)-eicosadienoyl-CoA + sn-glycerol-3-phosphate => 1-acylglycerol-3P-8,11-eico + CoA in the cytosol. MAR00511 (EC 2.3.1.15), encoded by GPAM or GPAT3 or GPAT4 or GPAT2. PMID 12573444, 17170135, 17389595. Closed in the default model.
- (5Z,8Z,11Z)-eicosatrienoyl-CoA + sn-glycerol-3-phosphate => 1-acylglycerol-3P-5,8,11-eico + CoA in the cytosol. MAR00512 (EC 2.3.1.15), encoded by GPAM or GPAT3 or GPAT4 or GPAT2. PMID 12573444, 17170135, 17389595. Closed in the default model.
- heneicosanoyl-CoA + sn-glycerol-3-phosphate => 1-acylglycerol-3P-heneico + CoA in the cytosol. MAR00513 (EC 2.3.1.15), encoded by GPAM or GPAT3 or GPAT4 or GPAT2. Closed in the default model.
- docosanoyl-CoA + sn-glycerol-3-phosphate => 1-acylglycerol-3P-docosa + CoA in the cytosol. MAR00514 (EC 2.3.1.15), encoded by GPAM or GPAT3 or GPAT4 or GPAT2. PMID 12573444, 17170135, 17389595. Closed in the default model.
- (13Z)-docosenoyl-CoA + sn-glycerol-3-phosphate => 1-acylglycerol-3P-13-docose + CoA in the cytosol. MAR00515 (EC 2.3.1.15), encoded by GPAM or GPAT3 or GPAT4 or GPAT2. PMID 12573444, 17170135, 17389595. Closed in the default model.
- (11Z)-docosenoyl-CoA + sn-glycerol-3-phosphate => 1-acylglycerol-3P-11-docose + CoA in the cytosol. MAR00516 (EC 2.3.1.15), encoded by GPAM or GPAT3 or GPAT4 or GPAT2. PMID 12573444, 17170135, 17389595. Closed in the default model.
- sn-glycerol-3-phosphate + tricosanoyl-CoA => 1-acylglycerol-3P-trico + CoA in the cytosol. MAR00517 (EC 2.3.1.15), encoded by GPAM or GPAT3 or GPAT4 or GPAT2. PMID 12573444, 17170135, 17389595. Closed in the default model.
- sn-glycerol-3-phosphate + tetracosanoyl-CoA => 1-acylglycerol-3P-tetraco + CoA in the cytosol. MAR00518 (EC 2.3.1.15), encoded by GPAM or GPAT3 or GPAT4 or GPAT2. PMID 12573444, 17170135, 17389595. Closed in the default model.
- (15Z)-tetracosenoyl-CoA + sn-glycerol-3-phosphate => 1-acylglycerol-3P-15-tetra + CoA in the cytosol. MAR00519 (EC 2.3.1.15), encoded by GPAM or GPAT3 or GPAT4 or GPAT2. PMID 12573444, 17170135, 17389595. Closed in the default model.
- hexacosanoyl-CoA + sn-glycerol-3-phosphate => 1-acylglycerol-3P-hexacosa + CoA in the cytosol. MAR00520 (EC 2.3.1.15), encoded by GPAM or GPAT3 or GPAT4 or GPAT2. PMID 12573444, 17170135, 17389595. Closed in the default model.
- hexacosenoyl-CoA + sn-glycerol-3-phosphate => 1-acylglycerol-3P-hexecose + CoA in the cytosol. MAR00521 (EC 2.3.1.15), encoded by GPAM or GPAT3 or GPAT4 or GPAT2. PMID 12573444, 17170135, 17389595. Closed in the default model.
- linolenoyl-CoA + sn-glycerol-3-phosphate => 1-acylglycerol-3P-linolen + CoA in the cytosol. MAR00522 (EC 2.3.1.15), encoded by GPAM or GPAT3 or GPAT4 or GPAT2. PMID 12573444, 17170135, 17389595. Closed in the default model.
- (6Z,9Z,12Z,15Z)-octadecatetraenoyl-CoA + sn-glycerol-3-phosphate => 1-acylglycerol-3P-6,9,12,15-octa + CoA in the cytosol. MAR00523 (EC 2.3.1.15), encoded by GPAM or GPAT3 or GPAT4 or GPAT2. PMID 12573444, 17170135, 17389595. Closed in the default model.
- (8Z,11Z,14Z,17Z)-eicosatetraenoyl-CoA + sn-glycerol-3-phosphate => 1-acylglycerol-3P-8,11,14,17-eico + CoA in the cytosol. MAR00524 (EC 2.3.1.15), encoded by GPAM or GPAT3 or GPAT4 or GPAT2. PMID 12573444, 17170135, 17389595. Closed in the default model.
- (5Z,8Z,11Z,14Z,17Z)-eicosapentaenoyl-CoA + sn-glycerol-3-phosphate => 1-acylglycerol-3P-5,8,11,14,17-eico + CoA in the cytosol. MAR00525 (EC 2.3.1.15), encoded by GPAM or GPAT3 or GPAT4 or GPAT2. PMID 12573444, 17170135, 17389595. Closed in the default model.
- (7Z,10Z,13Z,16Z,19Z)-docosapentaenoyl-CoA + sn-glycerol-3-phosphate => 1-acylglycerol-3P-7,10,13,16,19-docosa + CoA in the cytosol. MAR00526 (EC 2.3.1.15), encoded by GPAM or GPAT3 or GPAT4 or GPAT2. PMID 12573444, 17170135, 17389595. Closed in the default model.
- (9Z,12Z,15Z,18Z,21Z)-tetracosapentaenoyl-CoA + sn-glycerol-3-phosphate => 1-acylglycerol-3P-9,12,15,18,21-tetra + CoA in the cytosol. MAR00527 (EC 2.3.1.15), encoded by GPAM or GPAT3 or GPAT4 or GPAT2. PMID 12573444, 17170135, 17389595. Closed in the default model.
- (6Z,9Z,12Z,15Z,18Z,21Z)-tetracosahexaenoyl-CoA + sn-glycerol-3-phosphate => 1-acylglycerol-3P-6,9,12,15,18,21-tetra + CoA in the cytosol. MAR00528 (EC 2.3.1.15), encoded by GPAM or GPAT3 or GPAT4 or GPAT2. PMID 12573444, 17170135, 17389595. Closed in the default model.
- (4Z,7Z,10Z,13Z,16Z,19Z)-docosahexaenoyl-CoA + sn-glycerol-3-phosphate => 1-acylglycerol-3P-4,7,10,13,16,19-doco + CoA in the cytosol. MAR00529 (EC 2.3.1.15), encoded by GPAM or GPAT3 or GPAT4 or GPAT2. PMID 12573444, 17170135, 17389595. Closed in the default model.
- (11Z,14Z,17Z)-eicosatrienoyl-CoA + sn-glycerol-3-phosphate => 1-acylglycerol-3P-11,14,17-eico + CoA in the cytosol. MAR00530 (EC 2.3.1.15), encoded by GPAM or GPAT3 or GPAT4 or GPAT2. PMID 12573444, 17170135, 17389595. Closed in the default model.
- 13,16,19-docosatrienoyl-CoA + sn-glycerol-3-phosphate => 1-acylglycerol-3P-13,16,19-doco + CoA in the cytosol. MAR00531 (EC 2.3.1.15), encoded by GPAM or GPAT3 or GPAT4 or GPAT2. PMID 12573444, 17170135, 17389595. Closed in the default model.
- 10,13,16,19-docosatetraenoyl-CoA + sn-glycerol-3-phosphate => 1-acylglycerol-3P-10,13,16,19-doco + CoA in the cytosol. MAR00532 (EC 2.3.1.15), encoded by GPAM or GPAT3 or GPAT4 or GPAT2. PMID 12573444, 17170135, 17389595. Closed in the default model.
- 12,15,18,21-tetracosatetraenoyl-CoA + sn-glycerol-3-phosphate => 1-acylglycerol-3P-12,15,18,21-tetra + CoA in the cytosol. MAR00533 (EC 2.3.1.15), encoded by GPAM or GPAT3 or GPAT4 or GPAT2. PMID 12573444, 17170135, 17389595. Closed in the default model.
- linoleoyl-CoA + sn-glycerol-3-phosphate => 1-acylglycerol-3P-lin + CoA in the cytosol. MAR00534 (EC 2.3.1.15), encoded by GPAM or GPAT3 or GPAT4 or GPAT2. PMID 12573444, 17170135, 17389595. Closed in the default model.
- gamma-linolenoyl-CoA + sn-glycerol-3-phosphate => 1-acylglycerol-3P-gamma-lin + CoA in the cytosol. MAR00535 (EC 2.3.1.15), encoded by GPAM or GPAT3 or GPAT4 or GPAT2. PMID 12573444, 17170135, 17389595. Closed in the default model.
- dihomo-gamma-linolenoyl-CoA + sn-glycerol-3-phosphate => 1-acylglycerol-3P-dihomo-gamma + CoA in the cytosol. MAR00536 (EC 2.3.1.15), encoded by GPAM or GPAT3 or GPAT4 or GPAT2. PMID 12573444, 17170135, 17389595. Closed in the default model.
- arachidonyl-CoA + sn-glycerol-3-phosphate => 1-acylglycerol-3P-arach + CoA in the cytosol. MAR00537 (EC 2.3.1.15), encoded by GPAM or GPAT3 or GPAT4 or GPAT2. PMID 12573444, 17170135, 17389595. Closed in the default model.
- (7Z,10Z,13Z,16Z)-docosatetraenoyl-CoA + sn-glycerol-3-phosphate => 1-acylglycerol-3P-7,10,13,16-docosa + CoA in the cytosol. MAR00538 (EC 2.3.1.15), encoded by GPAM or GPAT3 or GPAT4 or GPAT2. PMID 12573444, 17170135, 17389595. Closed in the default model.
- (9Z,12Z,15Z,18Z)-tetracosatetraenoyl-CoA + sn-glycerol-3-phosphate => 1-acylglycerol-3P-9,12,15,18-tetraco + CoA in the cytosol. MAR00539 (EC 2.3.1.15), encoded by GPAM or GPAT3 or GPAT4 or GPAT2. PMID 12573444, 17170135, 17389595. Closed in the default model.
- (6Z,9Z,12Z,15Z,18Z)-tetracosapentaenoyl-CoA + sn-glycerol-3-phosphate => 1-acylglycerol-3P-6,9,12,15,18-tetraco + CoA in the cytosol. MAR00540 (EC 2.3.1.15), encoded by GPAM or GPAT3 or GPAT4 or GPAT2. PMID 12573444, 17170135, 17389595. Closed in the default model.
- (4Z,7Z,10Z,13Z,16Z)-docosapentaenoyl-CoA + sn-glycerol-3-phosphate => 1-acylglycerol-3P-4,7,10,13,16-docosa + CoA in the cytosol. MAR00541 (EC 2.3.1.15), encoded by GPAM or GPAT3 or GPAT4 or GPAT2. PMID 12573444, 17170135, 17389595. Closed in the default model.
- (11Z,14Z)-eicosadienoyl-CoA + sn-glycerol-3-phosphate => 1-acylglycerol-3P-11,14-eicosa + CoA in the cytosol. MAR00542 (EC 2.3.1.15), encoded by GPAM or GPAT3 or GPAT4 or GPAT2. PMID 12573444, 17170135, 17389595. Closed in the default model.
- (13Z,16Z)-docosadienoyl-CoA + sn-glycerol-3-phosphate => 1-acylglycerol-3P-13,16-docosa + CoA in the cytosol. MAR00543 (EC 2.3.1.15), encoded by GPAM or GPAT3 or GPAT4 or GPAT2. PMID 12573444, 17170135, 17389595. Closed in the default model.
- 10,13,16-docosatrienoyl-CoA + sn-glycerol-3-phosphate => 1-acylglycerol-3P-10,13,16-docosa + CoA in the cytosol. MAR00544 (EC 2.3.1.15), encoded by GPAM or GPAT3 or GPAT4 or GPAT2. PMID 12573444, 17170135, 17389595. Closed in the default model.
- 1-acylglycerol-LD-TG1 pool + ATP => ADP + H+ + 1-acylglycerol-3P pool in the cytosol. MAR00673 (EC 2.7.1.94), encoded by AGK. Closed in the default model.
- 1-acylglycerol-3P pool + acyl-CoA pool => CoA + phosphatidate-LD-TAG pool in the cytosol. MAR00588 (EC 2.3.1.51), encoded by ABHD5 or AGPAT4 or MBOAT2 or AGPAT5 or AGPAT3 or AGPAT2 or MBOAT1 or LCLAT1 or AGPAT1. PMID 16620771.
- H2O + phosphatidate-LD-TAG pool => 1,2-diacylglycerol-LD-TAG pool + Pi in the cytosol. MAR00596 (EC 3.1.3.4), encoded by PLPP1 or LPIN2 or PLPPR2 or PLPPR4 or PLPPR3 or LPIN3 or LPIN1 or PLPP2 or PLPP5 or PLPP3 or PLPP4. PMID 15258914, 8403799.
- 1-acylglycerol-LD-PC pool + ATP => ADP + H+ + 1-acylglycerol-3P pool in the cytosol. MAR00674 (EC 2.7.1.94), encoded by AGK. Closed in the default model.
- 1-acylglycerol-LD-PE pool + ATP => ADP + H+ + 1-acylglycerol-3P pool in the cytosol. MAR00675 (EC 2.7.1.94), encoded by AGK. Closed in the default model.
- 1-acylglycerol-LD-PS pool + ATP => ADP + H+ + 1-acylglycerol-3P pool in the cytosol. MAR00676 (EC 2.7.1.94), encoded by AGK. Closed in the default model.
- 1-acylglycerol-LD-PI pool + ATP => ADP + H+ + 1-acylglycerol-3P pool in the cytosol. MAR00677 (EC 2.7.1.94), encoded by AGK.
- 1-acylglycerol-LD-SM pool + ATP => ADP + H+ + 1-acylglycerol-3P pool in the cytosol. MAR00678 (EC 2.7.1.94), encoded by AGK. Closed in the default model.
- ethanolamine-phosphate + H2O => acetaldehyde + H+ + NH3 + Pi in the cytosol. MAR04296 (EC 4.2.3.2), encoded by ETNPPL. PMID 5498429. Closed in the default model.
- DHAP + H2O => glycerone + Pi in the extracellular. MAR04390 (EC 3.1.3.1), encoded by ALPL or ALPP or ALPG or ALPI. PMID 1730777, 3042787. Closed in the default model.
- H2O + PC-LD pool => 2-lysolecithin pool + H+ + fatty acid pool in the lysosome. MAR05254 (EC 3.1.1.4), encoded by PLA2G10 or PLA2G3 or PLA2G4C or PLA2G4A or PLA2G2D or PLA2G12A or PLA2G5 or PLA2G12B or PLA2G2F or PLA2G4D or PLB1 or PLA2G4F or JMJD7-PLA2G4B or PLA2G1B or PLAAT3 or PLA2G6 or PLA2G2C or PLA2G4E or PLA2G2A or PLA2G2E or PLA2G4B. PMID 11275266, 14744027, 7356635. Closed in the default model.

Genes: AKR1B1, AKR1A1, ADH6, ADH1A, ADH7, ADH1B, ADH5, AKR1B10, ADH4, ADH1C, ALDH3A2, ALDH2, ALDH1B1, ALDH9A1, ALDH7A1, GPAM, GPAT3, GPAT4, GPAT2, ABHD5, AGPAT4, MBOAT2, AGPAT5, AGPAT3, AGPAT2, MBOAT1, LCLAT1, AGPAT1, PLPP1, LPIN2, PLPPR2, PLPPR4, PLPPR3, LPIN3, LPIN1, PLPP2, PLPP5, PLPP3, PLPP4, AGK, ETNPPL, ALPL, ALPP, ALPG, ALPI, PLA2G10, PLA2G3, PLA2G4C, PLA2G4A, PLA2G2D, PLA2G12A, PLA2G5, PLA2G12B, PLA2G2F, PLA2G4D, PLB1, PLA2G4F, JMJD7-PLA2G4B, PLA2G1B, PLAAT3, PLA2G6, PLA2G2C, PLA2G4E, PLA2G2A, PLA2G2E, PLA2G4B

Subsystem: Glycerolipid metabolism